One subsystem of SRR9275469.asm1 (Gibbons-Lab/2021_microbiome_course_data), a genome-scale metabolic model of an organism or community that the file does not name: 8 reactions and 5 genes.
The model file names no subsystems; reactions are grouped by the subsystem or pathway that their identifiers have in BiGG, VMH, KEGG or MetaCyc, so a group may be only a fragment of its pathway.

- Acetate + ATP → Acetyl adenylate + Diphosphate in the cytosol. Acetate CoA ligase AMP-forming, encoded by k141_76_28.
- Acetyl adenylate + CoA ⇌ Acetyl-CoA + AMP in the cytosol. Acetyl adenylate CoA ligase AMP-forming, encoded by k141_76_28.
- D-Glucose ⇌ Beta-D-Glucose in the cytosol. Alpha-D-Glucose 1-epimerase, no gene assigned.
- ATP + Beta-D-Glucose → ADP + Beta D glucose 6 phosphate + H+ in the cytosol. ATP D-glucose 6-phosphotransferase, encoded by k141_76_52.
- Alpha D-glucose ⇌ D-Glucose in the cytosol. Aldose 1-epimerase (EC 5.1.3.3), encoded by k141_25_22.
- ATP + D-Glucose → ADP + D-Glucose 6-phosphate + H+ in the cytosol. Hexokinase (D-glucose:ATP), encoded by k141_76_52.
- H2O + 1D-myo-Inositol 3-phosphate → Myo-Inositol + Phosphate in the cytosol. Myo-inositol 3-phosphatase, encoded by k141_39_49.
- ATP + D-Ribose → ADP + Alpha-D-Ribose 5-phosphate + H+ in the cytosol. Ribokinase reversible, encoded by k141_58_76.

Subsystem: Carbohydrate Metabolism